AGORA2 Bacillus cereus VD045: N-glycan degradation
Organism: Bacillus cereus VD045
5 reactions and 5 genes.

reaction | equation | compartment | EC | gene rule | PMID
ANANBGANANT: CMP-N-acetylneuraminate:alpha-N-acetylneuraminyl-2,3-beta-D-galactoside alpha-2,8-N-acetylneuraminyltransferase | CMP-N-acetyl-beta-neuraminate(2-) + alpha-N-acetylneuraminosyl-(2->3)-beta-D-galactosyl-(1->4)-beta-D-glucosylceramide(1-) <=> CMP + GD3 + H+ | cytosol | - | IIE_RS03910 | -
ANANGAANT: CMP-N-acetylneuraminate:alpha-N-acetylneuraminyl-2,3-beta-D-galactoside alpha-2,8-N-acetylneuraminyltransferase | alpha-N-Acetylneuraminyl-2,3-beta-D-galactosyl-R + CMP-N-acetyl-beta-neuraminate(2-) <=> alpha-N-Acetylneuraminyl-2,8-alpha-N-acetylneuraminyl-2,3-beta-D- galactosyl-R + CMP + H+ | cytosol | - | IIE_RS03910 | -
ANH: Acylneuraminyl hydrolase | N-acetylneuraminate + GT1b <=> GQ1 + H2O | cytosol | - | IIE_RS06395 | -
ANMNLH: Acylneuraminyl hydrolase | N-acetylneuraminate + D-galactosyl-N-acylsphingosine + H+ <=> N-Acetylneuraminyl-Galactosylceramide + H2O | cytosol | - | IIE_RS06395 | -
GAGDGGCGH: D-Galactosyl-N-acetyl-D-galactosaminyl-(N-acetylneuraminyl)-D- galactosyl-D-glucosylceramide galactohydrolase | ganglioside GM1 + H2O <=> N-Acetyl-D-galactosaminyl-1,4-beta-N-acetylneuraminyl-2,3-alpha-D- galactosyl-1,4-beta-D-glucosylceramide + D-Galactose | cytosol | - | IIE_RS27660 or IIE_RS27110 or IIE_RS27690 | -

Genes: IIE_RS03910, IIE_RS06395, IIE_RS27660, IIE_RS27110, IIE_RS27690